Cysteine metabolism in Saccharomyces cerevisiae
Subsystem of S. cerevisiae genome-scale model (bheavner/yeast_models), a genome-scale metabolic model of Saccharomyces cerevisiae. It holds 11 reactions.

reaction | equation | compartment | EC | gene rule | PMID
81: ADP-sulfurylase | ADP + sulfate <=> 5'-adenylyl sulfate + phosphate | cytoplasm | 2.7.7.5 | - | -
739: Adenylyl-sulfate kinase | 5'-adenylyl sulfate + ATP => 3'-phospho-5'-adenylyl sulfate + ADP | cytoplasm | 2.7.1.25 | - | -
740: Phosphoadenosine phosphosulfate reductase | 3'-phospho-5'-adenylyl sulfate + thioredoxin dithiol => adenosine 3',5'-bisphosphate + thioredoxin disulfide + sulfite | cytoplasm | 1.8.4.8 | - | -
745: 3'(2'),5'-bisphosphate nucleotidase | adenosine 3',5'-bisphosphate => AMP + phosphate | cytoplasm | 3.1.3.7 | - | -
259: Sulfite reductase [NADPH] subunit beta | 3 NADPH + sulfite <=> H2S + 3 NADP(+) | cytoplasm | 1.8.1.2 | - | -
736: Sulfite reductase [NADPH] flavoprotein component | 3 NADPH + sulfite <=> H2S + 3 NADP(+) | cytoplasm | 1.8.1.2 | - | -
1393: Putative cysteine synthase | H2S + O-acetyl-L-serine => acetate + L-cysteine | cytoplasm | 2.5.1.47 | - | -
744: Homoserine O-acetyltransferase | acetyl-CoA + L-homoserine <=> CoA + O-acetyl-L-homoserine | cytoplasm | 2.3.1.31 | - | -
746: Sulfate adenylyltransferase | ATP + sulfate => 5'-adenylyl sulfate + diphosphate | cytoplasm | 2.7.7.4 | - | -
1248: Serine transacetylase | acetyl-CoA + L-serine => CoA + O-acetyl-L-serine | cytoplasm | 2.3.1.30 | - | -
1394: Putative cysteine synthase | ATP [mitochondrion] + L-cysteine [mitochondrion] + tRNA(Cys) [mitochondrion] => AMP [cytoplasm] + L-cysteinyl-tRNA(Cys) [mitochondrion] + diphosphate [mitochondrion] | several | 2.5.1.47 | - | -